Glyoxylate and dicarboxylate metabolism in Oscillibacter valericigenes (strain DSM 18026 / NBRC 101213 / Sjm18-20)
Subsystem of Path2Models BMID000000141201, a genome-scale metabolic model of Oscillibacter valericigenes (strain DSM 18026 / NBRC 101213 / Sjm18-20). It holds 18 reactions and 31 genes.
The model assigns no subsystems; reactions are grouped by the KEGG pathway of their KEGG reaction, so a group may be only a fragment of its pathway. Arrows are two-way because the pipeline did not curate directions.

reaction | equation | compartment | EC | gene rule | PMID
isocitrate hydro-lyase (cis-aconitate-forming) | H2O + cis-aconitate(3-) ⇌ isocitrate(3-) | intracellular | 4.2.1.3 | OBV_33740 | -
citrate hydro-lyase (cis-aconitate-forming) | H2O + cis-aconitate(3-) ⇌ citrate | intracellular | 4.2.1.3, 4.2.1.4 | OBV_33740 or MetaCyc_GJWX_3420_MONOMER | -
acetyl-CoA:oxaloacetate C-acetyltransferase (thioester-hydrolysing) | H2O + acetyl-CoA(4-) + oxaloacetate ⇌ H(+) + CoA + citrate | intracellular | 2.3.3.1, 2.3.3.3, 4.1.3.7 | OBV_29110 or MetaCyc_GJWX_2955_MONOMER | -
Acetyl-CoA:acetyl-CoA C-acetyltransferase | CoA + acetoacetyl-CoA(4-) ⇌ 2 acetyl-CoA(4-) | intracellular | 2.3.1.16, 2.3.1.9 | OBV_02900 or OBV_24170 or OBV_40710 | -
L-Glutamate:ammonia ligase (ADP-forming) | H(+) + L-glutamine zwitterion + ADP + phosphate ⇌ NH4(+) + ATP + L-glutamate | intracellular | 6.3.1.2 | OBV_07600 or OBV_37760 or OBV_38990 or MetaCyc_GJWX_777_MONOMER or MetaCyc_GJWX_3832_MONOMER | -
L-glutamate:ferredoxin oxidoreductase (transaminating) | 2 H(+) + 2 reduced ferredoxin + 2-oxoglutarate + L-glutamine zwitterion ⇌ 2 oxidized ferredoxin + 2 L-glutamate | intracellular | 1.4.7.1 | OBV_07580 | -
glycine synthase | glycine + (6S)-5,6,7,8-tetrahydrofolate + NAD(+) ⇌ NADH(2-) + CO(2) + NH4(+) + (6R)-5,10-methylenetetrahydrofolate | intracellular | 1.4.4.2, 1.8.1.4, 2.1.2.10 | OBV_38950 or OBV_38960 or MetaCyc_GJWX_3955_MONOMER | -
Formate:NAD+ oxidoreductase | formate + NAD(+) ⇌ NADH(2-) + CO(2) | intracellular | 1.2.1.2 | MetaCyc_GJWX_695_MONOMER | -
Glycolate:NAD+ oxidoreductase | H(+) + NADH(2-) + glyoxylate ⇌ glycolate + NAD(+) | intracellular | 1.1.1.26, 1.1.1.29, 1.1.1.79 | MetaCyc_GJWX_385_MONOMER | -
2-Phosphoglycolate phosphohydrolase | H2O + 2-phosphonatoglycolate(3-) ⇌ glycolate + phosphate | intracellular | 3.1.3.18 | OBV_33830 or OBV_40320 | -
(S)-malate:NAD+ oxidoreductase | H(+) + NADH(2-) + oxaloacetate ⇌ NAD(+) + (S)-malate | intracellular | 1.1.1.299, 1.1.1.37, 1.1.1.38 | MetaCyc_GJWX_3413_MONOMER | -
5,10-Methylenetetrahydrofolate:glycine hydroxymethyltransferase | (6R)-5,10-methylenetetrahydrofolate + H2O + glycine ⇌ L-serine + (6S)-5,6,7,8-tetrahydrofolate | intracellular | 2.1.2.1 | OBV_15680 or OBV_16360 or OBV_38960 or MetaCyc_GJWX_1594_MONOMER or MetaCyc_GJWX_1662_MONOMER or MetaCyc_GJWX_3955_MONOMER | -
L-Serine:glyoxylate aminotransferase | L-serine + glyoxylate ⇌ glycine + 3-hydroxypyruvate | intracellular | 2.6.1.45 | OBV_15680 or OBV_16360 | -
10-Formyltetrahydrofolate amidohydrolase | H2O + 10-formyltetrahydrofolate(2-) ⇌ H(+) + formate + (6S)-5,6,7,8-tetrahydrofolate | intracellular | 3.5.1.10 | - | -
ATP:(R)-glycerate 3-phosphotransferase | H(+) + 3-phospho-D-glycerate + ADP ⇌ D-glycerate + ATP | intracellular | 2.7.1.31 | OBV_37480 or MetaCyc_GJWX_3804_MONOMER | -
4-hydroxy-2-oxoglutarate glyoxylate-lyase (pyruvate-forming) | pyruvate + glyoxylate ⇌ 4-hydroxy-2-oxoglutarate(2-) | intracellular | 4.1.1.3, 4.1.2.14, 4.1.3.16 | OBV_11490 | -
(3R)-3-Hydroxybutanoyl-CoA hydro-lyase | H2O + crotonoyl-CoA(4-) ⇌ (R)-3-hydroxybutanoyl-CoA(4-) | intracellular | 1.1.1.36, 4.2.1.55 | OBV_16220 or OBV_40720 or MetaCyc_GJWX_1648_MONOMER | -
hydrogen-peroxide:hydrogen-peroxide oxidoreductase | 2 H2O + dioxygen ⇌ 2 hydrogen peroxide | intracellular | 1.11.1.21, 1.11.1.6 | - | -

Genes: OBV_33740, MetaCyc_GJWX_3420_MONOMER, OBV_29110, MetaCyc_GJWX_2955_MONOMER, OBV_02900, OBV_24170, OBV_40710, OBV_07600, OBV_37760, OBV_38990, MetaCyc_GJWX_777_MONOMER, MetaCyc_GJWX_3832_MONOMER, OBV_37480, MetaCyc_GJWX_3804_MONOMER, OBV_15680, OBV_16360, OBV_38960, MetaCyc_GJWX_1594_MONOMER, MetaCyc_GJWX_1662_MONOMER, MetaCyc_GJWX_3955_MONOMER, OBV_11490, OBV_33830, OBV_40320, OBV_16220, OBV_40720, MetaCyc_GJWX_1648_MONOMER, OBV_38950, OBV_07580, MetaCyc_GJWX_385_MONOMER, MetaCyc_GJWX_3413_MONOMER, MetaCyc_GJWX_695_MONOMER